# Cardiolipin Biosynthesis CL(10:0/a-15:0/a-15:0/19:0) (SMP0179726)

Organism: Homo sapiens
Category: Metabolite Pathway / Metabolic

## Summary
Cardiolipin (CL) is an important component of the inner mitochondrial membrane where it constitutes about 20% of the total lipid composition. It is essential for the optimal function of numerous enzymes that are involved in mitochondrial energy metabolism (Wikipedia). Cardiolipin biosynthesis occurs mainly in the mitochondria, but there also exists an alternative synthesis route for CDP-diacylglycerol that takes place in the endoplasmic reticulum. This second route may supplement this pathway. All membrane-localized enzymes are coloured dark green in the image. First, dihydroxyacetone phosphate (or glycerone phosphate) from glycolysis is used by the cytosolic enzyme glycerol-3-phosphate dehydrogenase [NAD(+)] to synthesize sn-glycerol 3-phosphate. Second, the mitochondrial outer membrane enzyme glycerol-3-phosphate acyltransferase esterifies an acyl-group to the sn-1 position of sn-glycerol 3-phosphate to form 1-acyl-sn-glycerol 3-phosphate (lysophosphatidic acid or LPA). Third, the enzyme 1-acyl-sn-glycerol-3-phosphate acyltransferase converts LPA into phosphatidic acid (PA or 1,2-diacyl-sn-glycerol 3-phosphate) by esterifying an acyl-group to the sn-2 position of the glycerol backbone. PA is then transferred to the inner mitochondrial membrane to continue cardiolipin synthesis. Fourth, magnesium-dependent phosphatidate cytidylyltransferase catalyzes the conversion of PA into CDP-diacylglycerol. Fifth, CDP-diacylglycerol--glycerol-3-phosphate 3-phosphatidyltransferase synthesizes phosphatidylglycerophosphate (PGP). Sixth, phosphatidylglycerophosphatase and protein-tyrosine phosphatase dephosphorylates PGP to form phosphatidylglycerol (PG). Last, cardiolipin synthase catalyzes the synthesis of cardiolipin by transferring a phosphatidyl group from a second CDP-diacylglycerol to PG. It requires a divalent metal cation cofactor.

## References
PMID 16678169, PMID 21173190, PMID 22409430, PMID 18238778, PMID 16460752, PMID 24549054, PMID 7772607, PMID 14702039, PMID 17974005